Glyoxylate and dicarboxylate metabolism in Synechococcus sp. (strain ATCC 27264 / PCC 7002 / PR-6)
Subsystem of Path2Models BMID000000140834, a genome-scale metabolic model of Synechococcus sp. (strain ATCC 27264 / PCC 7002 / PR-6). It holds 19 reactions and 20 genes.
The model assigns no subsystems; reactions are grouped by the KEGG pathway of their KEGG reaction, so a group may be only a fragment of its pathway. Arrows are two-way because the pipeline did not curate directions.

- H2O + cis-aconitate(3-) ⇌ isocitrate(3-) in the intracellular. isocitrate hydro-lyase (cis-aconitate-forming) (EC 4.2.1.3), encoded by SYNPCC7002_A1683.
- H2O + cis-aconitate(3-) ⇌ citrate in the intracellular. citrate hydro-lyase (cis-aconitate-forming) (EC 4.2.1.3, 4.2.1.4), encoded by SYNPCC7002_A1683.
- H2O + acetyl-CoA(4-) + oxaloacetate ⇌ H(+) + CoA + citrate in the intracellular. acetyl-CoA:oxaloacetate C-acetyltransferase (thioester-hydrolysing) (EC 2.3.3.1, 2.3.3.3, 4.1.3.7), encoded by SYNPCC7002_A2623.
- H(+) + L-glutamine zwitterion + ADP + phosphate ⇌ NH4(+) + ATP + L-glutamate in the intracellular. L-Glutamate:ammonia ligase (ADP-forming) (EC 6.3.1.2), encoded by SYNPCC7002_A0246 or SYNPCC7002_A1630.
- 2-oxoglutarate + glycine ⇌ glyoxylate + L-glutamate in the intracellular. Glycine:2-oxoglutarate aminotransferase (EC 2.6.1.4, 2.6.1.44), encoded by SYNPCC7002_A0177.
- 2 H(+) + 2 reduced ferredoxin + 2-oxoglutarate + L-glutamine zwitterion ⇌ 2 oxidized ferredoxin + 2 L-glutamate in the intracellular. L-glutamate:ferredoxin oxidoreductase (transaminating) (EC 1.4.7.1), encoded by SYNPCC7002_A2393.
- L-serine + glyoxylate ⇌ glycine + 3-hydroxypyruvate in the intracellular. L-Serine:glyoxylate aminotransferase (EC 2.6.1.45), encoded by SYNPCC7002_A0177 or SYNPCC7002_A2430.
- (6R)-5,10-methylenetetrahydrofolate + H2O + glycine ⇌ L-serine + (6S)-5,6,7,8-tetrahydrofolate in the intracellular. 5,10-Methylenetetrahydrofolate:glycine hydroxymethyltransferase (EC 2.1.2.1), encoded by SYNPCC7002_A2430 or SYNPCC7002_A1703.
- H2O + 10-formyltetrahydrofolate(2-) ⇌ H(+) + formate + (6S)-5,6,7,8-tetrahydrofolate in the intracellular. 10-Formyltetrahydrofolate amidohydrolase (EC 3.5.1.10), encoded by SYNPCC7002_A1006.
- glycine + (6S)-5,6,7,8-tetrahydrofolate + NAD(+) ⇌ NADH(2-) + CO(2) + NH4(+) + (6R)-5,10-methylenetetrahydrofolate in the intracellular. glycine synthase (EC 1.4.4.2, 1.8.1.4, 2.1.2.10), encoded by SYNPCC7002_A0351 or SYNPCC7002_A1703.
- H(+) + NADH(2-) + oxaloacetate ⇌ NAD(+) + (S)-malate in the intracellular. (S)-malate:NAD+ oxidoreductase (EC 1.1.1.299, 1.1.1.37, 1.1.1.38), encoded by SYNPCC7002_A2093.
- H(+) + NADH(2-) + glyoxylate ⇌ glycolate + NAD(+) in the intracellular. Glycolate:NAD+ oxidoreductase (EC 1.1.1.26, 1.1.1.29, 1.1.1.79), encoded by SYNPCC7002_A0710 or SYNPCC7002_A1583 or SYNPCC7002_A2858.
- hydrogen peroxide + glyoxylate ⇌ glycolate + dioxygen in the intracellular. Glycolate:oxygen 2-oxidoreductase (EC 1.1.3.-, 1.1.3.15), encoded by SYNPCC7002_A0710 or SYNPCC7002_A1583 or SYNPCC7002_A2858.
- H2O + 2-phosphonatoglycolate(3-) ⇌ glycolate + phosphate in the intracellular. 2-Phosphoglycolate phosphohydrolase (EC 3.1.3.18), encoded by SYNPCC7002_A2154.
- H(+) + NADPH + glyoxylate ⇌ glycolate + NADP(+) in the intracellular. glycolate:NADP+ oxidoreductase (EC 1.1.1.26, 1.1.1.79), encoded by SYNPCC7002_A0710 or SYNPCC7002_A1583 or SYNPCC7002_A2858.
- AH2 + glyoxylate ⇌ glycolate + an oxidized electron acceptor in the intracellular. glycolate:acceptor 2-oxidoreductase (EC 1.1.99.14), encoded by SYNPCC7002_A0710 or SYNPCC7002_A1583 or SYNPCC7002_A2858.
- 2 H(+) + 3-phospho-D-glycerate + 2-phosphonatoglycolate(3-) ⇌ D-ribulose 1,5-bisphosphate(4-) + dioxygen in the intracellular. D-Ribulose 1,5-bisphosphate oxygenase (EC 4.1.1.-, 4.1.1.39), encoded by SYNPCC7002_A1796 or SYNPCC7002_A1798 or SYNPCC7002_A2763.
- pyruvate + glyoxylate ⇌ 4-hydroxy-2-oxoglutarate(2-) in the intracellular. 4-hydroxy-2-oxoglutarate glyoxylate-lyase (pyruvate-forming) (EC 4.1.1.3, 4.1.2.14, 4.1.3.16), encoded by SYNPCC7002_A0130.
- H(+) + 3-phospho-D-glycerate + ADP ⇌ D-glycerate + ATP in the intracellular. ATP:(R)-glycerate 3-phosphotransferase (EC 2.7.1.31), encoded by SYNPCC7002_A0028.